Cardiolipin Biosynthesis CL(20:2(11Z,14Z)/18:4(6Z,9Z,12Z,15Z)/22:6(4Z,7Z,10Z,13Z,16Z,19Z)/14:0) (SMP0244064)

Organism: Homo sapiens
Category: Metabolite Pathway / Metabolic

Summary
Cardiolipin (CL) is an important component of the inner mitochondrial membrane where it constitutes about 20% of the total lipid composition. It is essential for the optimal function of numerous enzymes that are involved in mitochondrial energy metabolism (Wikipedia). Cardiolipin biosynthesis occurs mainly in the mitochondria, but there also exists an alternative synthesis route for CDP-diacylglycerol that takes place in the endoplasmic reticulum. This second route may supplement this pathway. All membrane-localized enzymes are coloured dark green in the image. First, dihydroxyacetone phosphate (or glycerone phosphate) from glycolysis is used by the cytosolic enzyme glycerol-3-phosphate dehydrogenase [NAD(+)] to synthesize sn-glycerol 3-phosphate. Second, the mitochondrial outer membrane enzyme glycerol-3-phosphate acyltransferase esterifies an acyl-group to the sn-1 position of sn-glycerol 3-phosphate to form 1-acyl-sn-glycerol 3-phosphate (lysophosphatidic acid or LPA). Third, the enzyme 1-acyl-sn-glycerol-3-phosphate acyltransferase converts LPA into phosphatidic acid (PA or 1,2-diacyl-sn-glycerol 3-phosphate) by esterifying an acyl-group to the sn-2 position of the glycerol backbone. PA is then transferred to the inner mitochondrial membrane to continue cardiolipin synthesis. Fourth, magnesium-dependent phosphatidate cytidylyltransferase catalyzes the conversion of PA into CDP-diacylglycerol. Fifth, CDP-diacylglycerol--glycerol-3-phosphate 3-phosphatidyltransferase synthesizes phosphatidylglycerophosphate (PGP). Sixth, phosphatidylglycerophosphatase and protein-tyrosine phosphatase dephosphorylates PGP to form phosphatidylglycerol (PG). Last, cardiolipin synthase catalyzes the synthesis of cardiolipin by transferring a phosphatidyl group from a second CDP-diacylglycerol to PG. It requires a divalent metal cation cofactor.

Reactions among these elements
1. Dihydroxyacetone phosphate + NADH => Glycerol 3-phosphate + NAD; enzyme: Glycerol-3-phosphate dehydrogenase [NAD(+)], cytoplasmic (GPD1)
2. Eicosadienoyl-CoA + Glycerol 3-phosphate => Coenzyme A + LysoPA(20:2(11Z,14Z)/0:0); enzyme: Glycerol-3-phosphate acyltransferase (GPAM)

Proteins
Glycerol-3-phosphate dehydrogenase [NAD(+)], cytoplasmic (GPD1, P21695); 1-Acyl-sn-glycerol-3-phosphate acyltransferase epsilon (AGPAT5, Q9NUQ2); Phosphatidate cytidylyltransferase 2 (CDS2, O95674); CDP-diacylglycerol--glycerol-3-phosphate 3-phosphatidyltransferase, mitochondrial (PGS1, Q32NB8); Phosphatidylglycerophosphatase and protein-tyrosine phosphatase 1 (PTPMT1, Q8WUK0); Cardiolipin synthase (CRLS1, Q9UJA2); Glycerol-3-phosphate acyltransferase

Genes in the diagram
GPAM

Metabolites
Coenzyme A; Cytidine monophosphate; Cytidine triphosphate; Dihydroxyacetone phosphate; Eicosadienoyl-CoA; Glycerol 3-phosphate; Hydrogen Ion; LysoPA(20:2(11Z,14Z)/0:0); NAD; NADH; PA(20:2(11Z,14Z)/18:4(6Z,9Z,12Z,15Z)); PG(16:0/16:0); Phosphate; Pyrophosphate; Stearidonoyl-CoA; Water

References
PMID 16678169, PMID 21173190, PMID 22409430, PMID 16460752, PMID 24549054, PMID 7772607, PMID 14702039, PMID 17974005